One subsystem of Oxford Tomato Core Model (ljs1002/Shameer-et-al-Productivity-potential-of-CAM), a genome-scale metabolic model of an organism or community that the file does not name: 4 reactions and 13 genes.

1. ALANINE-AMINOTRANSFERASE-RXN:Alanine aminotransferase, EC 2.6.1.2
   2-KETOGLUTARATE + L-ALPHA-ALANINE <=> Pyruvate + L-Glutamate  (peroxisome)
   Genes: (SOLYC03G123610.2) or (SOLYC01G017610.1) or (SOLYC05G031600.1) or (SOLYC01G007940.2) or (SOLYC06G063090.2) or (SOLYC03G123600.2) or (SOLYC11G071280.1) or (SOLYC05G013380.2)

2. ALANINE-AMINOTRANSFERASE-RXN:Alanine aminotransferase, EC 2.6.1.2
   L-ALPHA-ALANINE + 2-KETOGLUTARATE <=> L-Glutamate + Pyruvate  (cytoplasm)
   Genes: (SOLYC03G123610.2) or (SOLYC01G017610.1) or (SOLYC05G031600.1) or (SOLYC01G007940.2) or (SOLYC06G063090.2) or (SOLYC03G123600.2) or (SOLYC11G071280.1) or (SOLYC05G013380.2)

3. ALANINE-AMINOTRANSFERASE-RXN:Alanine aminotransferase, EC 2.6.1.2
   2-KETOGLUTARATE + L-ALPHA-ALANINE <=> L-Glutamate + Pyruvate  (mitochondrion)
   Genes: (SOLYC03G123610.2) or (SOLYC01G017610.1) or (SOLYC05G031600.1) or (SOLYC01G007940.2) or (SOLYC06G063090.2) or (SOLYC03G123600.2) or (SOLYC11G071280.1) or (SOLYC05G013380.2)

4. GLUTAMATE-DEHYDROGENASE-RXN:Glutamate dehydrogenase, EC 1.4.1.2
   NAD + L-Glutamate + H2O => 2-KETOGLUTARATE + NADH + NH3 + H+  (mitochondrion)
   Genes: (SOLYC06G005450.1) or (SOLYC10G078550.1) or (SOLYC06G033860.1) or (SOLYC05G052100.2) or (SOLYC03G094010.2)

Subsystem: alanine degradation II (to D-lactate)